A KEGG organism pathway
Organism: Streptomyces sp. ID38640 (Prokaryotes > Bacteria > Actinomycetota > Streptomyces)
The steps and any description are KEGG's general ones. This genome's genes are matched to them by orthology.
Only part of this genome's gene assignments is listed here.

Interactions and regulation (reference wiring, genes placed by orthology)
  Key: -> activation, -| inhibition, => induced expression, =| repressed expression, --- binding, -+- dissociation, ..> indirect effect, -/- lost interaction, ... state change.
  pfkB is linked to beta-D-Fructose 1,6-bisphosphate (relation type not given)

Genes
  pfkB (G7Z12_21815): 1-phosphofructokinase [K00882; EC 2.7.1.56]
  ptsP (G7Z12_32470): phosphoenolpyruvate-protein phosphotransferase (PTS system enzyme I) [K08483; EC 2.7.3.9]

Name of this pathway: Phosphotransferase system (PTS) - Streptomyces sp. ID38640
KEGG pathway stid02060
Class: Environmental Information Processing > Membrane transport
